Lysine metabolism in Streptococcus mutans 66 2A
Subsystem of AGORA2 Streptococcus mutans 66 2A, a genome-scale metabolic model of Streptococcus mutans 66 2A, version 2.01. It holds 11 reactions and 12 genes.

reaction | equation | compartment | EC | gene rule | PMID
ACCOALYS2: Lysine biosynthesis AAA pathway 2/AcetylCoA to Lysine | N2-Acetyl-L-aminoadipyl-delta-phosphate + NADPH -> N2-Acetyl-L-aminoadipate semialdehyde + NADP+ + phosphate | cytosol | - | SMU94_RS08920 or WP_002286702.1 | -
CELYSOR: N2-(D-1-carboxylethyl)-L-lysine:NADP+ oxidoreductase (L-lysine-forming) | H2O + Lysopine + NADP+ <-> H+ + L-lysine + NADPH + Pyruvate | cytosol | - | SMU94_RS01910 or WP_002291585.1 | -
4HTHDS: 4-hydroxy-tetrahydrodipicolinate synthase | L-Aspartate 4-semialdehyde + Pyruvate <-> 4-hydroxy-tetrahydrodipicolinate + H2O + H+ | cytosol | - | 857111.3.68.peg | -
4HTHDR: 4-hydroxy-tetrahydrodipicolinate reductase | 4-hydroxy-tetrahydrodipicolinate + H+ + NADH <-> H2O + NAD+ + 2,3,4,5-Tetrahydrodipicolinate | cytosol | - | 857111.3.1687.peg | -
26DAPLLATi: L,L-diaminopimelate aminotransferase (irreversible) | L-glutamate + H2O + H+ + 2,3,4,5-Tetrahydrodipicolinate -> LL-2,6-Diaminoheptanedioate + 2-Oxoglutarate | cytosol | - | 857111.3.1576.peg | -
DAPE: diaminopimelate epimerase | LL-2,6-Diaminoheptanedioate <-> meso-2,6-Diaminoheptanedioate | cytosol | 5.1.1.7 | WP_002271134.1 | -
ACEDIPIT: Acetyl-L,L-diaminopimelate aminotransferase | 2-Oxoglutarate + N6-Acetyl-LL-2,6-diaminoheptanedioate <-> N Acetyl L 2 amino 6 oxopimelate + L-glutamate | cytosol | 2.6.1.- | 857111.3.1502.peg | -
SACCRPOR: N6-(L-1,3-Dicarboxypropyl)-L-lysine:NAD+ oxidoreductase | H2O + NAD+ + L-saccharopinate(1-) <-> L-allysine + L-glutamate + H+ + NADH | cytosol | - | WP_002274837.1 | -
THDPOR: 2,3,4,5-Tetrahydrodipicolinate:NAD+ oxidoreductase | NAD+ + 2,3,4,5-Tetrahydrodipicolinate <-> 2,3-Dihydrodipicolinate + H+ + NADH | cytosol | - | WP_002352108.1 | -
DHDPRy: dihydrodipicolinate reductase (NADPH) | 2,3-Dihydrodipicolinate + H+ + NADPH -> NADP+ + 2,3,4,5-Tetrahydrodipicolinate | cytosol | 1.3.1.26 | WP_002352108.1 | -
DAPDAi: N-acetyl-L,L-diaminopimelate deacetylase irreversible | H2O + N6-Acetyl-LL-2,6-diaminoheptanedioate -> LL-2,6-Diaminoheptanedioate + Acetate | cytosol | - | SMU94_RS01980 | -

Genes: 857111.3.1576.peg, 857111.3.1687.peg, 857111.3.68.peg, SMU94_RS08920, WP_002286702.1, 857111.3.1502.peg, SMU94_RS01910, WP_002291585.1, SMU94_RS01980, WP_002271134.1, WP_002352108.1, WP_002274837.1